KBase model GCF_000023885.1: Lysine biosynthesis
Organism: Slackia heliotrinireducens DSM 20476
7 reactions and 5 genes.
The model file names no subsystems; reactions are grouped by the subsystem or pathway that their identifiers have in BiGG, VMH, KEGG or MetaCyc, so a group may be only a fragment of its pathway.

- H2O + N-acetyl-LL-2,6-diaminopimelate <=> Acetate + LL-2,6-Diaminopimelate in the cytosol. N6-Acetyl-LL-2,6-diaminoheptanedioate amidohydrolase (EC 3.5.1.47), encoded by SHEL_RS13875.
- L-2-Amino-6-oxopimelate => H2O + H+ + tetrahydrodipicolinate in the cytosol. rxn03012 (EC 3.5.99.-), no gene assigned.
- H2O + Acetyl-CoA + tetrahydrodipicolinate <=> CoA + L-2-Acetamido-6-oxopimelate in the cytosol. Acetyl-CoA:L-2,3,4,5-tetrahydrodipicolinate N2-acetyltransferase (EC 2.3.1.89), encoded by SHEL_RS13855.
- ATP + meso-2,6-Diaminopimelate + UDP-N-acetylmuramoyl-L-alanyl-D-glutamate => ADP + Phosphate + H+ + UDP-N-acetylmuramoyl-L-alanyl-D-gamma-glutamyl-meso-2-6-diaminopimelate in the cytosol. UDP-N-acetylmuramoyl-L-alanyl-D-glutamate:(L)-meso-2,6-diaminoheptanedioate gamma-ligase (ADP-forming) (EC 6.3.2.13), encoded by SHEL_RS00115.
- ATP + Ala-Ala + UDP-N-acetylmuramoyl-L-alanyl-D-gamma-glutamyl-meso-2-6-diaminopimelate => ADP + Phosphate + H+ + UDP-N-acetylmuramoyl-L-alanyl-D-glutamyl-6-carboxy-L-lysyl-D-alanyl- D-alanine in the cytosol. UDP-N-acetylmuramoyl-L-alanyl-D-glutamyl-meso-2,6-diaminoheptanedioate:D-alanyl-D-alanine ligase(ADP-forming) (EC 6.3.2.10, 6.3.2.15), no gene assigned.
- H+ + meso-2,6-Diaminopimelate => CO2 + L-Lysine in the cytosol. meso-2,6-diaminoheptanedioate carboxy-lyase (L-lysine-forming) (EC 4.1.1.20), encoded by SHEL_RS08410 and SHEL_RS13870.
- NADPH + H+ + Dihydrodipicolinate => NADP + tetrahydrodipicolinate in the cytosol. 2,3,4,5-Tetrahydrodipicolinate:NADP+ oxidoreductase (EC 1.3.1.26), no gene assigned.

Genes: SHEL_RS13855, SHEL_RS13875, SHEL_RS00115, SHEL_RS08410, SHEL_RS13870